Genome-scale model of Yarrowia lipolytica W29 (yhong075-sketch/iyali26_gem): Glyoxylate and dicarboxylate metabolism
Organism: Yarrowia lipolytica
14 reactions and 18 genes.

- 2 hydrogen peroxide => 2 H2O + oxygen in the cytoplasm. catalase (EC 1.11.1.6), encoded by COBRAProtein227 or YALI1_E41251g or YALI1_F38629g. Rhea 20309, 20310; KEGG R00009; MetaNetX MNXR96455.
- 2 hydrogen peroxide => oxygen + 2 H2O in the peroxisome. catalase (EC 1.11.1.6), encoded by COBRAProtein227 or YALI1_E41251g or YALI1_F38629g. Rhea 20309, 20310; KEGG R00009; MetaNetX MNXR96455.
- H2O + cis-aconitate <=> isocitrate in the mitochondria. cis-aconitate(3-) to isocitrate (EC 4.2.1.3, 4.2.1.-), encoded by YALI1_D11984g or YALI1_E17935g. MetaNetX MNXR173260.
- NAD + THF + L-glycine => NADH + CO2 + 5,10-methylenetetrahydrofolate + ammonium in the mitochondria. glycine cleavage system (EC 1.8.1.4, 2.1.2.10), encoded by COBRAProtein387 and YALI1_F04082g and YALI1_D26360g and COBRAProtein385. MetaNetX MNXR157852.
- isocitrate => glyoxylate + succinate in the cytoplasm. isocitrate lyase (EC 4.1.3.1, 4.1.3.30), encoded by COBRAProtein452 or COBRAProtein453. KEGG R00479; MetaNetX MNXR191123.
- H2O + acetyl-CoA + glyoxylate => CoA + (S)-malate in the cytoplasm. malate synthase (EC 2.3.3.9), encoded by YALI1_D24249g or YALI1_E18927g. Rhea 18181, 18182; KEGG R00472; MetaNetX MNXR188337.
- NAD + (S)-malate <=> NADH + oxaloacetate in the cytoplasm. malate dehydrogenase, cytoplasmic (EC 1.1.1.37), encoded by COBRAProtein481.
- NAD + (S)-malate <=> NADH + oxaloacetate in the mitochondria. malate dehydrogenase (EC 1.1.1.37), encoded by YALI1_D20676g or COBRAProtein481. Rhea 21432, 21433; KEGG R00342; MetaNetX MNXR101439.
- H2O + acetyl-CoA + oxaloacetate => CoA + citrate in the mitochondria. citrate synthase (EC 2.3.3.1, 2.3.3.16, 2.3.3.5), encoded by COBRAProtein34 or COBRAProtein35. MetaNetX MNXR179313.
- oxygen + Glycolate + H+_p+1 => glyoxylate + hydrogen peroxide in the cytoplasm. Glycolate:oxygen 2-oxidoreductase (EC 1.1.3.15), encoded by COBRAProtein1028. Rhea 25311, 25312; KEGG R00475; MetaNetX MNXR100338.
- oxygen + Glycolate => glyoxylate + Hydrogen peroxide in the peroxisome. Glycolate:oxygen 2-oxidoreductase (EC 1.1.3.15), encoded by COBRAProtein1028. MetaNetX MNXR180399.
- acetyl-CoA + H2O + glyoxylate => CoA + (S)-malate in the peroxisome. malate synthase (EC 2.3.3.9), encoded by YALI1_D24249g or YALI1_E18927g. Rhea 18181, 18182; KEGG R00472; MetaNetX MNXR188337.
- NAD + (S)-malate <=> NADH + oxaloacetate in the peroxisome. malate dehydrogenase, peroxisomal (EC 1.1.1.37), encoded by YALI1_D20676g or COBRAProtein481. Rhea 21432, 21433; KEGG R00342; MetaNetX MNXR101439.
- acetyl-CoA + oxaloacetate + H2O => CoA + citrate in the peroxisome. citrate synthase, peroxisomal (EC 2.3.3.1, 2.3.3.16, 2.3.3.5), encoded by COBRAProtein34 or COBRAProtein35. Rhea 16845, 16846; KEGG R00351; MetaNetX MNXR190844.